ecModel_batch (SysBioChalmers/EnzymeConstrained_humanModels): Eicosanoid metabolism
Organism: Homo sapiens
82 reactions and 13 genes.

1. Leukotriene-B4 20-Monooxygenase (RE3434C), EC 1.14.13.30
   10,11-dihydro-12-epi-LTB4 + H+ + NADPH + O2 → 20-OH-10,11-dihydro-LTB4 + H2O + NADP+  (cytosol)

2. (No1) (HMR_8557No1)
   arachidonate [cytosol] + H+ [cytosol] + NADPH [cytosol] + 2 O2 [cytosol] + 5.2659e-08 prot_P35354 [extracellular] → H2O [cytosol] + NADP+ [cytosol] + prostaglandin H2 [cytosol]
   Genes: PTGS2

3. (No1) (HMR_8558No1)
   arachidonate [endoplasmic reticulum] + H+ [endoplasmic reticulum] + NADPH [endoplasmic reticulum] + 2 O2 [endoplasmic reticulum] + 5.2659e-08 prot_P35354 [extracellular] → H2O [endoplasmic reticulum] + NADP+ [endoplasmic reticulum] + prostaglandin H2 [endoplasmic reticulum]
   Genes: PTGS2

4. (reversible) (arm) (arm_HMR_8560_REV)
   prostaglandin H2 → pmet_HMR_8560_REV  (endoplasmic reticulum)
   Genes: PTGES3 or PTGES2 or PTGES

5. (reversible) (No1) (HMR_8560_REVNo1)
   5.5556e-06 prot_Q15185 [extracellular] + pmet_HMR_8560_REV [endoplasmic reticulum] → prostaglandin E2 [endoplasmic reticulum]
   Genes: PTGES3

6. (arm) (arm_HMR_8560)
   prostaglandin E2 → pmet_HMR_8560  (endoplasmic reticulum)
   Genes: PTGES3 or PTGES2 or PTGES

7. (No1) (HMR_8560No1)
   3.7037e-06 prot_Q15185 [extracellular] + pmet_HMR_8560 [endoplasmic reticulum] → prostaglandin H2 [endoplasmic reticulum]
   Genes: PTGES3

8. (No2) (HMR_8560No2)
   3.7037e-06 prot_Q9H7Z7 [extracellular] + pmet_HMR_8560 [endoplasmic reticulum] → prostaglandin H2 [endoplasmic reticulum]
   Genes: PTGES2

9. (No3) (HMR_8560No3)
   3.7037e-06 prot_O14684 [extracellular] + pmet_HMR_8560 [endoplasmic reticulum] → prostaglandin H2 [endoplasmic reticulum]
   Genes: PTGES

10. (reversible) (No2) (HMR_8560_REVNo2)
   5.5556e-06 prot_Q9H7Z7 [extracellular] + pmet_HMR_8560_REV [endoplasmic reticulum] → prostaglandin E2 [endoplasmic reticulum]
   Genes: PTGES2

11. (reversible) (No3) (HMR_8560_REVNo3)
   5.5556e-06 prot_O14684 [extracellular] + pmet_HMR_8560_REV [endoplasmic reticulum] → prostaglandin E2 [endoplasmic reticulum]
   Genes: PTGES

12. HMR_8547
   H2O + leukotriene C4 → glycine + leukotriene F4  (cytosol)

13. (reversible) (HMR_8547_REV)
   glycine + leukotriene F4 → H2O + leukotriene C4  (cytosol)

14. (reversible) (HMR_8552_REV)
   glycine + leukotriene E4 → H2O + LTD4  (cytosol)

15. HMR_8552
   H2O + LTD4 → glycine + leukotriene E4  (cytosol)

16. Formation of Thromboxane B2 (TXB2c)
   H2O + thromboxane A2 → Thromboxane B2  (cytosol)

17. NAD Dependent 11-Hydroxythromboxane B2 Dehydrogenase (RE3477C1)
   NAD+ + Thromboxane B2 → 11-dehydro-thromboxane B2 + H+ + NADH  (cytosol)

18. Formation of Thromboxane B2 (reversible) (TXB2c_REV)
   Thromboxane B2 → H2O + thromboxane A2  (cytosol)

19. (arm) (arm_HMR_8546)
   (13E)-11alpha-hydroxy-9,15-dioxoprost-13-enoate + H+ + NADPH → pmet_HMR_8546  (cytosol)
   Genes: DHRS4 or CBR1 or CBR3

20. (No1) (HMR_8546No1)
   1.5518e-06 prot_Q9BTZ2 [extracellular] + pmet_HMR_8546 [cytosol] → NADP+ [cytosol] + prostaglandin E1 [cytosol]
   Genes: DHRS4

21. (reversible) (arm) (arm_HMR_8546_REV)
   NADP+ + prostaglandin E1 → pmet_HMR_8546_REV  (cytosol)
   Genes: DHRS4 or CBR1 or CBR3

22. (reversible) (No1) (HMR_8546_REVNo1)
   1.1431e-06 prot_Q9BTZ2 [extracellular] + pmet_HMR_8546_REV [cytosol] → (13E)-11alpha-hydroxy-9,15-dioxoprost-13-enoate [cytosol] + H+ [cytosol] + NADPH [cytosol]
   Genes: DHRS4

23. (reversible) (No2) (HMR_8546_REVNo2)
   1.1431e-06 prot_P16152 [extracellular] + pmet_HMR_8546_REV [cytosol] → (13E)-11alpha-hydroxy-9,15-dioxoprost-13-enoate [cytosol] + H+ [cytosol] + NADPH [cytosol]
   Genes: CBR1

24. (reversible) (No3) (HMR_8546_REVNo3)
   1.1431e-06 prot_O75828 [extracellular] + pmet_HMR_8546_REV [cytosol] → (13E)-11alpha-hydroxy-9,15-dioxoprost-13-enoate [cytosol] + H+ [cytosol] + NADPH [cytosol]
   Genes: CBR3

25. (No2) (HMR_8546No2)
   1.5518e-06 prot_P16152 [extracellular] + pmet_HMR_8546 [cytosol] → NADP+ [cytosol] + prostaglandin E1 [cytosol]
   Genes: CBR1

26. (No3) (HMR_8546No3)
   1.5518e-06 prot_O75828 [extracellular] + pmet_HMR_8546 [cytosol] → NADP+ [cytosol] + prostaglandin E1 [cytosol]
   Genes: CBR3

27. (arm) (arm_HMR_8548)
   H2O + leukotriene C4 → pmet_HMR_8548  (endoplasmic reticulum)
   Genes: GGT5 or GGT1 or GGT7

28. (No1) (HMR_8548No1)
   2.4155e-07 prot_P36269 [extracellular] + pmet_HMR_8548 [endoplasmic reticulum] → glutamate [endoplasmic reticulum] + LTD4 [endoplasmic reticulum]
   Genes: GGT5

29. (reversible) (arm) (arm_HMR_8548_REV)
   glutamate + LTD4 → pmet_HMR_8548_REV  (endoplasmic reticulum)
   Genes: GGT5 or GGT1 or GGT7

30. (reversible) (No1) (HMR_8548_REVNo1)
   2.4155e-07 prot_P36269 [extracellular] + pmet_HMR_8548_REV [endoplasmic reticulum] → H2O [endoplasmic reticulum] + leukotriene C4 [endoplasmic reticulum]
   Genes: GGT5

31. (reversible) (No2) (HMR_8548_REVNo2)
   2.4155e-07 prot_P19440 [extracellular] + pmet_HMR_8548_REV [endoplasmic reticulum] → H2O [endoplasmic reticulum] + leukotriene C4 [endoplasmic reticulum]
   Genes: GGT1

32. (reversible) (No3) (HMR_8548_REVNo3)
   2.4155e-07 prot_Q9UJ14 [extracellular] + pmet_HMR_8548_REV [endoplasmic reticulum] → H2O [endoplasmic reticulum] + leukotriene C4 [endoplasmic reticulum]
   Genes: GGT7

33. (No2) (HMR_8548No2)
   2.4155e-07 prot_P19440 [extracellular] + pmet_HMR_8548 [endoplasmic reticulum] → glutamate [endoplasmic reticulum] + LTD4 [endoplasmic reticulum]
   Genes: GGT1

34. (No3) (HMR_8548No3)
   2.4155e-07 prot_Q9UJ14 [extracellular] + pmet_HMR_8548 [endoplasmic reticulum] → glutamate [endoplasmic reticulum] + LTD4 [endoplasmic reticulum]
   Genes: GGT7

35. Long-Chain-Fatty-Acid- Coenzyme A Ligase (arm) (arm_RE3335M)
   6,7-dihydro-5-oxo-12-epi-LTB4 + ATP + CoA → pmet_RE3335M  (mitochondria)
   Genes: ACSL4 or ACSL3 or ACSL1

36. Long-Chain-Fatty-Acid- Coenzyme A Ligase (No1) (RE3335MNo1)
   0.0095785 prot_O60488 [extracellular] + pmet_RE3335M [mitochondria] → 5-oxo-12(R)-hydroxy-eicosa-(8E,10E,14Z)-trienoyl-CoA [mitochondria] + AMP [mitochondria] + PPi [mitochondria]
   Genes: ACSL4

37. Long-Chain-Fatty-Acid- Coenzyme A Ligase (reversible) (arm) (arm_RE3335M_REV)
   5-oxo-12(R)-hydroxy-eicosa-(8E,10E,14Z)-trienoyl-CoA + AMP + PPi → pmet_RE3335M_REV  (mitochondria)
   Genes: ACSL4 or ACSL3 or ACSL1

38. Long-Chain-Fatty-Acid- Coenzyme A Ligase (reversible) (No1) (RE3335M_REVNo1)
   0.00023148 prot_O60488 [extracellular] + pmet_RE3335M_REV [mitochondria] → 6,7-dihydro-5-oxo-12-epi-LTB4 [mitochondria] + ATP [mitochondria] + CoA [mitochondria]
   Genes: ACSL4

39. Long-Chain-Fatty-Acid- Coenzyme A Ligase (reversible) (No2) (RE3335M_REVNo2)
   0.00023148 prot_O95573 [extracellular] + pmet_RE3335M_REV [mitochondria] → 6,7-dihydro-5-oxo-12-epi-LTB4 [mitochondria] + ATP [mitochondria] + CoA [mitochondria]
   Genes: ACSL3

40. Long-Chain-Fatty-Acid- Coenzyme A Ligase (reversible) (No3) (RE3335M_REVNo3)
   0.00023148 prot_P33121 [extracellular] + pmet_RE3335M_REV [mitochondria] → 6,7-dihydro-5-oxo-12-epi-LTB4 [mitochondria] + ATP [mitochondria] + CoA [mitochondria]
   Genes: ACSL1

41. Long-Chain-Fatty-Acid- Coenzyme A Ligase (No2) (RE3335MNo2)
   0.0095785 prot_O95573 [extracellular] + pmet_RE3335M [mitochondria] → 5-oxo-12(R)-hydroxy-eicosa-(8E,10E,14Z)-trienoyl-CoA [mitochondria] + AMP [mitochondria] + PPi [mitochondria]
   Genes: ACSL3

42. Long-Chain-Fatty-Acid- Coenzyme A Ligase (No3) (RE3335MNo3)
   0.0095785 prot_P33121 [extracellular] + pmet_RE3335M [mitochondria] → 5-oxo-12(R)-hydroxy-eicosa-(8E,10E,14Z)-trienoyl-CoA [mitochondria] + AMP [mitochondria] + PPi [mitochondria]
   Genes: ACSL1

43. Long-Chain-Fatty-Acid- Coenzyme A Ligase (arm) (arm_RE3335R)
   6,7-dihydro-5-oxo-12-epi-LTB4 + ATP + CoA → pmet_RE3335R  (endoplasmic reticulum)
   Genes: ACSL4 or ACSL3 or ACSL1

44. Long-Chain-Fatty-Acid- Coenzyme A Ligase (No1) (RE3335RNo1)
   0.0095785 prot_O60488 [extracellular] + pmet_RE3335R [endoplasmic reticulum] → 5-oxo-12(R)-hydroxy-eicosa-(8E,10E,14Z)-trienoyl-CoA [endoplasmic reticulum] + AMP [endoplasmic reticulum] + PPi [endoplasmic reticulum]
   Genes: ACSL4

45. Long-Chain-Fatty-Acid- Coenzyme A Ligase (reversible) (arm) (arm_RE3335R_REV)
   5-oxo-12(R)-hydroxy-eicosa-(8E,10E,14Z)-trienoyl-CoA + AMP + PPi → pmet_RE3335R_REV  (endoplasmic reticulum)
   Genes: ACSL4 or ACSL3 or ACSL1

46. Long-Chain-Fatty-Acid- Coenzyme A Ligase (reversible) (No1) (RE3335R_REVNo1)
   0.00023148 prot_O60488 [extracellular] + pmet_RE3335R_REV [endoplasmic reticulum] → 6,7-dihydro-5-oxo-12-epi-LTB4 [endoplasmic reticulum] + ATP [endoplasmic reticulum] + CoA [endoplasmic reticulum]
   Genes: ACSL4

47. Long-Chain-Fatty-Acid- Coenzyme A Ligase (reversible) (No2) (RE3335R_REVNo2)
   0.00023148 prot_O95573 [extracellular] + pmet_RE3335R_REV [endoplasmic reticulum] → 6,7-dihydro-5-oxo-12-epi-LTB4 [endoplasmic reticulum] + ATP [endoplasmic reticulum] + CoA [endoplasmic reticulum]
   Genes: ACSL3

48. Long-Chain-Fatty-Acid- Coenzyme A Ligase (reversible) (No3) (RE3335R_REVNo3)
   0.00023148 prot_P33121 [extracellular] + pmet_RE3335R_REV [endoplasmic reticulum] → 6,7-dihydro-5-oxo-12-epi-LTB4 [endoplasmic reticulum] + ATP [endoplasmic reticulum] + CoA [endoplasmic reticulum]
   Genes: ACSL1

49. Long-Chain-Fatty-Acid- Coenzyme A Ligase (No2) (RE3335RNo2)
   0.0095785 prot_O95573 [extracellular] + pmet_RE3335R [endoplasmic reticulum] → 5-oxo-12(R)-hydroxy-eicosa-(8E,10E,14Z)-trienoyl-CoA [endoplasmic reticulum] + AMP [endoplasmic reticulum] + PPi [endoplasmic reticulum]
   Genes: ACSL3

50. Long-Chain-Fatty-Acid- Coenzyme A Ligase (No3) (RE3335RNo3)
   0.0095785 prot_P33121 [extracellular] + pmet_RE3335R [endoplasmic reticulum] → 5-oxo-12(R)-hydroxy-eicosa-(8E,10E,14Z)-trienoyl-CoA [endoplasmic reticulum] + AMP [endoplasmic reticulum] + PPi [endoplasmic reticulum]
   Genes: ACSL1

51. Long-Chain-Fatty-Acid- Coenzyme A Ligase (arm) (arm_RE3335X)
   6,7-dihydro-5-oxo-12-epi-LTB4 + ATP + CoA → pmet_RE3335X  (peroxisome)
   Genes: ACSL4 or ACSL3 or ACSL1

52. Long-Chain-Fatty-Acid- Coenzyme A Ligase (No1) (RE3335XNo1)
   0.0095785 prot_O60488 [extracellular] + pmet_RE3335X [peroxisome] → 5-oxo-12(R)-hydroxy-eicosa-(8E,10E,14Z)-trienoyl-CoA [peroxisome] + AMP [peroxisome] + PPi [peroxisome]
   Genes: ACSL4

53. Long-Chain-Fatty-Acid- Coenzyme A Ligase (reversible) (arm) (arm_RE3335X_REV)
   5-oxo-12(R)-hydroxy-eicosa-(8E,10E,14Z)-trienoyl-CoA + AMP + PPi → pmet_RE3335X_REV  (peroxisome)
   Genes: ACSL4 or ACSL3 or ACSL1

54. Long-Chain-Fatty-Acid- Coenzyme A Ligase (reversible) (No1) (RE3335X_REVNo1)
   0.00023148 prot_O60488 [extracellular] + pmet_RE3335X_REV [peroxisome] → 6,7-dihydro-5-oxo-12-epi-LTB4 [peroxisome] + ATP [peroxisome] + CoA [peroxisome]
   Genes: ACSL4

55. Long-Chain-Fatty-Acid- Coenzyme A Ligase (reversible) (No2) (RE3335X_REVNo2)
   0.00023148 prot_O95573 [extracellular] + pmet_RE3335X_REV [peroxisome] → 6,7-dihydro-5-oxo-12-epi-LTB4 [peroxisome] + ATP [peroxisome] + CoA [peroxisome]
   Genes: ACSL3

56. Long-Chain-Fatty-Acid- Coenzyme A Ligase (reversible) (No3) (RE3335X_REVNo3)
   0.00023148 prot_P33121 [extracellular] + pmet_RE3335X_REV [peroxisome] → 6,7-dihydro-5-oxo-12-epi-LTB4 [peroxisome] + ATP [peroxisome] + CoA [peroxisome]
   Genes: ACSL1

57. Long-Chain-Fatty-Acid- Coenzyme A Ligase (No2) (RE3335XNo2)
   0.0095785 prot_O95573 [extracellular] + pmet_RE3335X [peroxisome] → 5-oxo-12(R)-hydroxy-eicosa-(8E,10E,14Z)-trienoyl-CoA [peroxisome] + AMP [peroxisome] + PPi [peroxisome]
   Genes: ACSL3

58. Long-Chain-Fatty-Acid- Coenzyme A Ligase (No3) (RE3335XNo3)
   0.0095785 prot_P33121 [extracellular] + pmet_RE3335X [peroxisome] → 5-oxo-12(R)-hydroxy-eicosa-(8E,10E,14Z)-trienoyl-CoA [peroxisome] + AMP [peroxisome] + PPi [peroxisome]
   Genes: ACSL1

59. Long-Chain-Fatty-Acid- Coenzyme A Ligase (arm) (arm_RE3446M)
   10,11-dihydro-12-epi-LTB4 + ATP + CoA → pmet_RE3446M  (mitochondria)
   Genes: ACSL4 or ACSL3 or ACSL1

60. Long-Chain-Fatty-Acid- Coenzyme A Ligase (No1) (RE3446MNo1)
   0.0095785 prot_O60488 [extracellular] + pmet_RE3446M [mitochondria] → 10,11-dihydro-LTB4-CoA [mitochondria] + AMP [mitochondria] + PPi [mitochondria]
   Genes: ACSL4

61. Long-Chain-Fatty-Acid- Coenzyme A Ligase (reversible) (arm) (arm_RE3446M_REV)
   10,11-dihydro-LTB4-CoA + AMP + PPi → pmet_RE3446M_REV  (mitochondria)
   Genes: ACSL4 or ACSL3 or ACSL1

62. Long-Chain-Fatty-Acid- Coenzyme A Ligase (reversible) (No1) (RE3446M_REVNo1)
   0.00023148 prot_O60488 [extracellular] + pmet_RE3446M_REV [mitochondria] → 10,11-dihydro-12-epi-LTB4 [mitochondria] + ATP [mitochondria] + CoA [mitochondria]
   Genes: ACSL4

63. Long-Chain-Fatty-Acid- Coenzyme A Ligase (reversible) (No2) (RE3446M_REVNo2)
   0.00023148 prot_O95573 [extracellular] + pmet_RE3446M_REV [mitochondria] → 10,11-dihydro-12-epi-LTB4 [mitochondria] + ATP [mitochondria] + CoA [mitochondria]
   Genes: ACSL3

64. Long-Chain-Fatty-Acid- Coenzyme A Ligase (reversible) (No3) (RE3446M_REVNo3)
   0.00023148 prot_P33121 [extracellular] + pmet_RE3446M_REV [mitochondria] → 10,11-dihydro-12-epi-LTB4 [mitochondria] + ATP [mitochondria] + CoA [mitochondria]
   Genes: ACSL1

65. Long-Chain-Fatty-Acid- Coenzyme A Ligase (No2) (RE3446MNo2)
   0.0095785 prot_O95573 [extracellular] + pmet_RE3446M [mitochondria] → 10,11-dihydro-LTB4-CoA [mitochondria] + AMP [mitochondria] + PPi [mitochondria]
   Genes: ACSL3

66. Long-Chain-Fatty-Acid- Coenzyme A Ligase (No3) (RE3446MNo3)
   0.0095785 prot_P33121 [extracellular] + pmet_RE3446M [mitochondria] → 10,11-dihydro-LTB4-CoA [mitochondria] + AMP [mitochondria] + PPi [mitochondria]
   Genes: ACSL1

67. Long-Chain-Fatty-Acid- Coenzyme A Ligase (arm) (arm_RE3446R)
   ATP + CoA + 10,11-dihydro-12-epi-LTB4 → pmet_RE3446R  (endoplasmic reticulum)
   Genes: ACSL4 or ACSL3 or ACSL1

68. Long-Chain-Fatty-Acid- Coenzyme A Ligase (No1) (RE3446RNo1)
   0.0095785 prot_O60488 [extracellular] + pmet_RE3446R [endoplasmic reticulum] → 10,11-dihydro-LTB4-CoA [endoplasmic reticulum] + AMP [endoplasmic reticulum] + PPi [endoplasmic reticulum]
   Genes: ACSL4

69. Long-Chain-Fatty-Acid- Coenzyme A Ligase (reversible) (arm) (arm_RE3446R_REV)
   10,11-dihydro-LTB4-CoA + AMP + PPi → pmet_RE3446R_REV  (endoplasmic reticulum)
   Genes: ACSL4 or ACSL3 or ACSL1

70. Long-Chain-Fatty-Acid- Coenzyme A Ligase (reversible) (No1) (RE3446R_REVNo1)
   0.00023148 prot_O60488 [extracellular] + pmet_RE3446R_REV [endoplasmic reticulum] → ATP [endoplasmic reticulum] + CoA [endoplasmic reticulum] + 10,11-dihydro-12-epi-LTB4 [endoplasmic reticulum]
   Genes: ACSL4

71. Long-Chain-Fatty-Acid- Coenzyme A Ligase (reversible) (No2) (RE3446R_REVNo2)
   0.00023148 prot_O95573 [extracellular] + pmet_RE3446R_REV [endoplasmic reticulum] → ATP [endoplasmic reticulum] + CoA [endoplasmic reticulum] + 10,11-dihydro-12-epi-LTB4 [endoplasmic reticulum]
   Genes: ACSL3

72. Long-Chain-Fatty-Acid- Coenzyme A Ligase (reversible) (No3) (RE3446R_REVNo3)
   0.00023148 prot_P33121 [extracellular] + pmet_RE3446R_REV [endoplasmic reticulum] → ATP [endoplasmic reticulum] + CoA [endoplasmic reticulum] + 10,11-dihydro-12-epi-LTB4 [endoplasmic reticulum]
   Genes: ACSL1

73. Long-Chain-Fatty-Acid- Coenzyme A Ligase (No2) (RE3446RNo2)
   0.0095785 prot_O95573 [extracellular] + pmet_RE3446R [endoplasmic reticulum] → 10,11-dihydro-LTB4-CoA [endoplasmic reticulum] + AMP [endoplasmic reticulum] + PPi [endoplasmic reticulum]
   Genes: ACSL3

74. Long-Chain-Fatty-Acid- Coenzyme A Ligase (No3) (RE3446RNo3)
   0.0095785 prot_P33121 [extracellular] + pmet_RE3446R [endoplasmic reticulum] → 10,11-dihydro-LTB4-CoA [endoplasmic reticulum] + AMP [endoplasmic reticulum] + PPi [endoplasmic reticulum]
   Genes: ACSL1

75. Long-Chain-Fatty-Acid- Coenzyme A Ligase (arm) (arm_RE3446X)
   10,11-dihydro-12-epi-LTB4 + ATP + CoA → pmet_RE3446X  (peroxisome)
   Genes: ACSL4 or ACSL3 or ACSL1

76. Long-Chain-Fatty-Acid- Coenzyme A Ligase (No1) (RE3446XNo1)
   0.0095785 prot_O60488 [extracellular] + pmet_RE3446X [peroxisome] → 10,11-dihydro-LTB4-CoA [peroxisome] + AMP [peroxisome] + PPi [peroxisome]
   Genes: ACSL4

77. Long-Chain-Fatty-Acid- Coenzyme A Ligase (reversible) (arm) (arm_RE3446X_REV)
   10,11-dihydro-LTB4-CoA + AMP + PPi → pmet_RE3446X_REV  (peroxisome)
   Genes: ACSL4 or ACSL3 or ACSL1

78. Long-Chain-Fatty-Acid- Coenzyme A Ligase (reversible) (No1) (RE3446X_REVNo1)
   0.00023148 prot_O60488 [extracellular] + pmet_RE3446X_REV [peroxisome] → 10,11-dihydro-12-epi-LTB4 [peroxisome] + ATP [peroxisome] + CoA [peroxisome]
   Genes: ACSL4

79. Long-Chain-Fatty-Acid- Coenzyme A Ligase (reversible) (No2) (RE3446X_REVNo2)
   0.00023148 prot_O95573 [extracellular] + pmet_RE3446X_REV [peroxisome] → 10,11-dihydro-12-epi-LTB4 [peroxisome] + ATP [peroxisome] + CoA [peroxisome]
   Genes: ACSL3

80. Long-Chain-Fatty-Acid- Coenzyme A Ligase (reversible) (No3) (RE3446X_REVNo3)
   0.00023148 prot_P33121 [extracellular] + pmet_RE3446X_REV [peroxisome] → 10,11-dihydro-12-epi-LTB4 [peroxisome] + ATP [peroxisome] + CoA [peroxisome]
   Genes: ACSL1

81. Long-Chain-Fatty-Acid- Coenzyme A Ligase (No2) (RE3446XNo2)
   0.0095785 prot_O95573 [extracellular] + pmet_RE3446X [peroxisome] → 10,11-dihydro-LTB4-CoA [peroxisome] + AMP [peroxisome] + PPi [peroxisome]
   Genes: ACSL3

82. Long-Chain-Fatty-Acid- Coenzyme A Ligase (No3) (RE3446XNo3)
   0.0095785 prot_P33121 [extracellular] + pmet_RE3446X [peroxisome] → 10,11-dihydro-LTB4-CoA [peroxisome] + AMP [peroxisome] + PPi [peroxisome]
   Genes: ACSL1

Genes: DHRS4, CBR1, CBR3, GGT5, GGT1, GGT7, PTGS2, PTGES3, PTGES2, PTGES, ACSL4, ACSL3, ACSL1